AGORA2 Streptococcus mutans TCI 219: Terpenoid backbone biosynthesis
Organism: Streptococcus mutans TCI 219
6 reactions and 3 genes.

reaction | equation | compartment | EC | gene rule | PMID
4-(cytidine 5-diphospho)-2-C-methyl-D-erythritol kinase | 4-(cytidine 5-diphospho)-2-C-methyl-D-erythritol + ATP => 2-phospho-4-(cytidine 5-diphospho)-2-C-methyl-D-erythritol + ADP + H+ | cytosol | 2.7.1.148 | KA5_RS0108495 | -
Hexaprenyl-pyrophosphate-synthase | Farnesyl diphosphate + 3 Isopentenyl diphosphate => all-trans-Hexaprenyl diphosphate + 3 Diphosphate | cytosol | 2.5.1.83 | - | -
trans-hexaprenyltranstransferase | all-trans-Hexaprenyl diphosphate + Isopentenyl diphosphate => all-trans-Heptaprenyl diphosphate + Diphosphate | cytosol | 2.5.1.30 | - | -
all-trans-Heptaprenyltransferase | all-trans-Heptaprenyl diphosphate + Isopentenyl diphosphate => all-trans-Octaprenyl diphosphate + Diphosphate | cytosol | 2.5.1.90 | - | -
dimethylallyl-diphosphate:leachianone-G 2-dimethylallyltransferase | Dimethylallyl diphosphate + Leachianone G <=> Diphosphate + Sophoraflavanone G | cytosol | - | KA5_RS0106295 | -
S-prenyl-L-cysteine:oxygen oxidoreductase | H2O + O2 + Prenyl-L-cysteine => L-cysteine + Hydrogen peroxide + Prenal | cytosol | - | msrA [WP_002264952.1] | -